One subsystem of Path2Models BMID000000140589, a genome-scale metabolic model of Slackia heliotrinireducens (strain ATCC 29202 / DSM 20476 / NCTC 11029 / RHS 1): 4 reactions and 3 genes.
The model assigns no subsystems; reactions are grouped by the KEGG pathway of their KEGG reaction, so a group may be only a fragment of its pathway. Arrows are two-way because the pipeline did not curate directions.

- H2O + 4-ammoniobutanal + NAD(+) <-> 2 H(+) + NADH(2-) + 4-aminobutanoate in the intracellular. 4-aminobutanal:NAD+ 1-oxidoreductase (EC 1.2.1.-, 1.2.1.19, 1.2.1.3), encoded by Shel_24180.
- H2O + 3-ammoniopropanal + NAD(+) <-> 2 H(+) + NADH(2-) + beta-alanine zwitterion in the intracellular. 3-aminopropanal:NAD+ oxidoreductase (EC 1.2.1.-, 1.2.1.19, 1.2.1.3, 1.2.1.5, 1.2.1.8), encoded by Shel_24180.
- H(+) + diphosphate(3-) + AMP + (R)-pantothenate <-> beta-alanine zwitterion + ATP + (R)-pantoate in the intracellular. (R)-Pantoate:beta-alanine ligase (AMP-forming) (EC 6.3.2.1), encoded by MetaCyc_GH2I_968_MONOMER.
- H(+) + 5'-S-methyl-5'-thioadenosine + spermine(4+) <-> spermidine(3+) + S-adenosylmethioninaminium in the intracellular. S-adenosylmethioninamine:spermidine 3-aminopropyltransferase (EC 2.5.1.16, 2.5.1.22), encoded by Shel_27620.

Genes: Shel_24180, Shel_27620, MetaCyc_GH2I_968_MONOMER

Subsystem: beta-Alanine metabolism